AGORA2 Porphyromonadaceae nov ERR2221365: Glycerophospholipid metabolism (part 1 of 2)
Organism: Porphyromonadaceae nov ERR2221365
151 reactions and 17 genes.
Reactions are grouped by the subsystem they have in other AGORA2 strains.

1. 1-tetradecanoyl-sn-glycerol 3-phosphate O-acyltransferase (n-C14:0), EC 2.3.1.51
   1-tetradecanoyl-sn-glycerol 3-phosphate + Myristoyl-ACP (n-C14:0ACP) -> acyl carrier protein + 1,2-ditetradecanoyl-sn-glycerol 3-phosphate  (cytoplasm)
   Genes: ERR2221365.contigs.RAST.CDS.323

2. 2-methylbutanoyl-CoA[acyl-carrier-protein] transferase, EC 2.3.1.180
   2-methylbutanoyl-CoA(4-) + acyl carrier protein <-> 2-methylbutanoyl-ACP,2-methylbutyryl-ACP + CoA  (cytoplasm)
   Genes: ERR2221365.contigs.RAST.CDS.680

3. 14-methyl-hexa-decanoyl-ACP[acyl-carrier-protein] transferase, EC 2.3.1.180
   14-methyl-hexa-decanoyl-ACP + CoA <-> acyl carrier protein + fa12coa,Anteiso-C17:0 CoA Anteisoheptadecanoyl-CoA  (cytoplasm)
   Genes: ERR2221365.contigs.RAST.CDS.680

4. 12-methyl-tetra-decanoyl-ACP[acyl-carrier-protein] transferase, EC 2.3.1.180
   12-methyl-tetra-decanoyl-ACP + CoA <-> acyl carrier protein + fa4coa,Anteiso-C15:0 CoA Anteisopentadecanoyl-CoA  (cytoplasm)
   Genes: ERR2221365.contigs.RAST.CDS.680

5. 2-methylpropionyl-CoA[acyl-carrier-protein] transferase, EC 2.3.1.180
   acyl carrier protein + isobutyryl-CoA(4-) <-> 2-methylpropionyl-ACP,isobutyryl-ACP + CoA  (cytoplasm)
   Genes: ERR2221365.contigs.RAST.CDS.680

6. 14-methyl-pentadecanoyl-ACP[acyl-carrier-protein] transferase, EC 2.3.1.180
   14-methyl-pentadecanoyl-ACP + CoA <-> acyl carrier protein + fa6coa,Iso-C16:0 CoA Isohexadecanoyl-CoA  (cytoplasm)
   Genes: ERR2221365.contigs.RAST.CDS.680

7. 15-methyl-hexa-decanoyl-ACP[acyl-carrier-protein] transferase, EC 2.3.1.180
   15-methyl-hexa-decanoyl-ACP + CoA <-> acyl carrier protein + fa11coa, Iso-C17:0 CoA Isoheptadecanoyl-CoA  (cytoplasm)
   Genes: ERR2221365.contigs.RAST.CDS.680

8. 13-methyl-tetra-decanoyl-ACP[acyl-carrier-protein] transferase, EC 2.3.1.180
   13-methyl-tetra-decanoyl-ACP + CoA <-> acyl carrier protein + fa3coa,Iso-C15:0 CoA Isopentadecanoyl-CoA  (cytoplasm)
   Genes: ERR2221365.contigs.RAST.CDS.680

9. 12-methyl-tridecanoyl-ACP[acyl-carrier-protein] transferase, EC 2.3.1.180
   12-methyl-tridecanoyl-ACP + CoA <-> acyl carrier protein + fa1coa,Iso-C14:0 CoA Isotetradecanoyl-CoA  (cytoplasm)
   Genes: ERR2221365.contigs.RAST.CDS.680

10. 3-methylbutanoyl-CoA[acyl-carrier-protein] transferase, EC 2.3.1.180
   acyl carrier protein + Isovaleryl-CoA <-> 3-methylbutanoyl-ACP,isovaleryl-ACP + CoA  (cytoplasm)
   Genes: ERR2221365.contigs.RAST.CDS.680

11. hexadecanoyl-ACP[acyl-carrier-protein] transferase, EC 2.3.1.180
   CoA + Palmitoyl-ACP (n-C16:0ACP) <-> acyl carrier protein + Palmitoyl-CoA (n-C16:0CoA)  (cytoplasm)
   Genes: ERR2221365.contigs.RAST.CDS.680

12. stearyl-ACP[acyl-carrier-protein] transferase, EC 2.3.1.180
   CoA + Octadecanoyl-ACP (n-C18:0ACP) <-> acyl carrier protein + Stearoyl-CoA (n-C18:0CoA)  (cytoplasm)
   Genes: ERR2221365.contigs.RAST.CDS.680

13. tetradecanoyl-ACP[acyl-carrier-protein] transferase, EC 2.3.1.180
   CoA + Myristoyl-ACP (n-C14:0ACP) <-> acyl carrier protein + Tetradecanoyl-CoA (n-C14:0CoA)  (cytoplasm)
   Genes: ERR2221365.contigs.RAST.CDS.680

14. myristoyl-1-acylglycerol-3-phosphate O-acyltransferase, EC 2.3.1.51
   1-tetradecanoyl-sn-glycerol 3-phosphate + Tetradecanoyl-CoA (n-C14:0CoA) -> CoA + 1,2-ditetradecanoyl-sn-glycerol 3-phosphate  (cytoplasm)
   Genes: ERR2221365.contigs.RAST.CDS.323

15. CDP-diacylglycerol synthetase (n-C14:0), EC 2.7.7.41
   CTP + H+ + 1,2-ditetradecanoyl-sn-glycerol 3-phosphate -> CDP-1,2-ditetradecanoylglycerol + Diphosphate  (cytoplasm)
   Genes: ERR2221365.contigs.RAST.CDS.215

16. Phosphatidylserine syntase (n-C14:0), EC 2.7.8.8
   CDP-1,2-ditetradecanoylglycerol + L-serine -> CMP + H+ + phosphatidylserine (ditetradecanoyl, n-C14:0)  (cytoplasm)
   Genes: ERR2221365.contigs.RAST.CDS.654

17. Phosphatidylserine decarboxylase (n-C14:0), EC 4.1.1.65
   H+ + phosphatidylserine (ditetradecanoyl, n-C14:0) -> CO2 + phosphatidylethanolamine (ditetradecanoyl, n-C14:0)  (cytoplasm)
   Genes: ERR2221365.contigs.RAST.CDS.655

18. stearoyl-1-acylglycerol-3-phosphate O-acyltransferase, EC 2.3.1.51
   1-octadecanoyl-sn-glycerol 3-phosphate + Stearoyl-CoA (n-C18:0CoA) -> CoA + 1,2-dioctadecanoyl-sn-glycerol 3-phosphate  (cytoplasm)
   Genes: ERR2221365.contigs.RAST.CDS.323

19. CDP-diacylglycerol synthetase (n-C18:0), EC 2.7.7.41
   CTP + H+ + 1,2-dioctadecanoyl-sn-glycerol 3-phosphate -> CDP-1,2-dioctadecanoylglycerol + Diphosphate  (cytoplasm)
   Genes: ERR2221365.contigs.RAST.CDS.215

20. Phosphatidylglycerol synthase (n-C18:0), EC 2.7.8.5
   CDP-1,2-dioctadecanoylglycerol + Glycerol 3-phosphate -> CMP + H+ + Phosphatidylglycerophosphate (dioctadecanoyl, n-C18:0)  (cytoplasm)

21. phosphatidylglycerol phosphate phosphatase (n-C18:0), EC 3.1.3.27
   H2O + Phosphatidylglycerophosphate (dioctadecanoyl, n-C18:0) -> Phosphatidylglycerol (dioctadecanoyl, n-C18:0) + phosphate  (cytoplasm)

22. stearoyl-cardiolipin synthase, EC 2.7.8.-
   2 Phosphatidylglycerol (dioctadecanoyl, n-C18:0) <-> cardiolipin (tetraoctadecanoyl, n-C18:0) + Glycerol  (cytoplasm)
   Genes: ERR2221365.contigs.RAST.CDS.2804

23. myristoyl-cardiolipin synthase, EC 2.7.8.-
   2 Phosphatidylglycerol (ditetradecanoyl, n-C14:0) <-> cardiolipin (tetratetradecanoyl, n-C14:0) + Glycerol  (cytoplasm)
   Genes: ERR2221365.contigs.RAST.CDS.2804

24. palmitoyl-cardiolipin synthase, EC 2.7.8.-
   2 Phosphatidylglycerol (dihexadecanoyl, n-C16:0) <-> cardiolipin (tetrahexadecanoyl, n-C16:0) + Glycerol  (cytoplasm)
   Genes: ERR2221365.contigs.RAST.CDS.2804

25. anteisopentadecanoyl-cardiolipin synthase, EC 2.7.8.-
   2 Phosphatidylglycerol (12-methyl-tetradecanoyl, anteiso-C15) <-> cardiolipin (12-methyl-tetradecanoyl, anteiso-C15) + Glycerol  (cytoplasm)
   Genes: ERR2221365.contigs.RAST.CDS.2804

26. anteisoheptadecanoyl-cardiolipin synthase, EC 2.7.8.-
   2 Phosphatidylglycerol (14-methyl-hexadecanoyl, anteiso-C17) <-> cardiolipin (14-methyl-hexadecanoyl, anteiso-C17) + Glycerol  (cytoplasm)
   Genes: ERR2221365.contigs.RAST.CDS.2804

27. isotetradecanoyl-cardiolipin synthase, EC 2.7.8.-
   2 Phosphatidylglycerol (12-methyltridecanoyl, iso-C14) <-> cardiolipin (12-methyl-tridecanoyl, iso-C14) + Glycerol  (cytoplasm)
   Genes: ERR2221365.contigs.RAST.CDS.2804

28. isopentadecanoyl-cardiolipin synthase, EC 2.7.8.-
   2 Phosphatidylglycerol (13-methyltetradecanoyl, iso-C15) <-> cardiolipin (13-methyl-tetradecanoyl, iso-C15) + Glycerol  (cytoplasm)
   Genes: ERR2221365.contigs.RAST.CDS.2804

29. isohexadecanoyl-cardiolipin synthase, EC 2.7.8.-
   2 Phosphatidylglycerol (14-methylpentadecanoyl, iso-C16) <-> cardiolipin (14-methyl-pentadecanoyl, iso-C16) + Glycerol  (cytoplasm)
   Genes: ERR2221365.contigs.RAST.CDS.2804

30. isoheptadecanoyl-cardiolipin synthase, EC 2.7.8.-
   2 Phosphatidylglycerol (15-methyl-hexadecanoyl, iso-C17) <-> cardiolipin (15-methyl-hexadecanoyl, iso-C17) + Glycerol  (cytoplasm)
   Genes: ERR2221365.contigs.RAST.CDS.2804

31. Phosphatidylserine syntase (n-C18:0), EC 2.7.8.8
   CDP-1,2-dioctadecanoylglycerol + L-serine -> CMP + H+ + phosphatidylserine (dioctadecanoyl, n-C18:0)  (cytoplasm)
   Genes: ERR2221365.contigs.RAST.CDS.654

32. Phosphatidylserine decarboxylase (n-C18:0), EC 4.1.1.65
   H+ + phosphatidylserine (dioctadecanoyl, n-C18:0) -> CO2 + phosphatidylethanolamine (dioctadecanoyl, n-C18:0)  (cytoplasm)
   Genes: ERR2221365.contigs.RAST.CDS.655

33. palmitoyl-1-acylglycerol-3-phosphate O-acyltransferase, EC 2.3.1.51
   1-hexadecanoyl-sn-glycerol 3-phosphate + Palmitoyl-CoA (n-C16:0CoA) -> CoA + 1,2-dihexadecanoyl-sn-glycerol 3-phosphate  (cytoplasm)
   Genes: ERR2221365.contigs.RAST.CDS.323

34. CDP-diacylglycerol synthetase (n-C16:0), EC 2.7.7.41
   CTP + H+ + 1,2-dihexadecanoyl-sn-glycerol 3-phosphate -> CDP-1,2-dihexadecanoylglycerol + Diphosphate  (cytoplasm)
   Genes: ERR2221365.contigs.RAST.CDS.215

35. Phosphatidylserine syntase (n-C16:0), EC 2.7.8.8
   CDP-1,2-dihexadecanoylglycerol + L-serine -> CMP + H+ + phosphatidylserine (dihexadecanoyl, n-C16:0)  (cytoplasm)
   Genes: ERR2221365.contigs.RAST.CDS.654

36. Phosphatidylserine decarboxylase (n-C16:0), EC 4.1.1.65
   H+ + phosphatidylserine (dihexadecanoyl, n-C16:0) -> CO2 + phosphatidylethanolamine (dihexadecanoyl, n-C16:0)  (cytoplasm)
   Genes: ERR2221365.contigs.RAST.CDS.655

37. isotetradecanoyl-1-acylglycerol-3-phosphate O-acyltransferase, EC 2.3.1.51
   1-isotetradecanoyl-sn-glycerol 3-phosphate (12-methyl-tridecanoyl, iso-C14) + fa1coa,Iso-C14:0 CoA Isotetradecanoyl-CoA -> CoA + H+ + 1,2-diisotetradecanoyl-sn-glycerol 3-phosphate (12-methyl-tridecanoyl, iso-C14)  (cytoplasm)
   Genes: ERR2221365.contigs.RAST.CDS.323

38. isotetradecanoyl-phosphatidate cytidylyltransferase, EC 2.7.7.41
   CTP + H+ + 1,2-diisotetradecanoyl-sn-glycerol 3-phosphate (12-methyl-tridecanoyl, iso-C14) -> CDP-1,2-diisotetradecanoylglycerol (12-methyl-tridecanoyl, iso-C14) + Diphosphate  (cytoplasm)
   Genes: ERR2221365.contigs.RAST.CDS.215

39. isotetradecanoyl-CDPdiacylglycerol-serine O-phosphatidyltransferase, EC 2.7.8.8
   CDP-1,2-diisotetradecanoylglycerol (12-methyl-tridecanoyl, iso-C14) + L-serine -> CMP + H+ + Phosphatidylserine (12-methyl-tridecanoyl, iso-C14)  (cytoplasm)
   Genes: ERR2221365.contigs.RAST.CDS.654

40. isotetradecanoyl-phosphatidylserine decarboxylase, EC 4.1.1.65
   H+ + Phosphatidylserine (12-methyl-tridecanoyl, iso-C14) -> CO2 + Phosphatidylethanolamine (12-methyl-tridecanoyl, iso-C14)  (cytoplasm)
   Genes: ERR2221365.contigs.RAST.CDS.655

41. isopentadecanoyl-1-acylglycerol-3-phosphate O-acyltransferase, EC 2.3.1.51
   1-isopentadecanoyl-sn-glycerol 3-phosphate (13-methyl-tetradecanoyl, iso-C15) + fa3coa,Iso-C15:0 CoA Isopentadecanoyl-CoA -> CoA + H+ + 1,2-diisopentadecanoyl-sn-glycerol 3-phosphate (13-methyl-tetradecanoyl, iso-C15)  (cytoplasm)
   Genes: ERR2221365.contigs.RAST.CDS.323

42. isopentadecanoyl-phosphatidate cytidylyltransferase, EC 2.7.7.41
   CTP + H+ + 1,2-diisopentadecanoyl-sn-glycerol 3-phosphate (13-methyl-tetradecanoyl, iso-C15) -> CDP-1,2-diisopentadecanoylglycerol (13-methyl-tetradecanoyl, iso-C15) + Diphosphate  (cytoplasm)
   Genes: ERR2221365.contigs.RAST.CDS.215

43. isopentadecanoyl-CDPdiacylglycerol-serine O-phosphatidyltransferase, EC 2.7.8.8
   CDP-1,2-diisopentadecanoylglycerol (13-methyl-tetradecanoyl, iso-C15) + L-serine -> CMP + H+ + Phosphatidylserine (13-methyl-tetradecanoyl, iso-C15)  (cytoplasm)
   Genes: ERR2221365.contigs.RAST.CDS.654

44. isopentadecanoyl-phosphatidylserine decarboxylase, EC 4.1.1.65
   H+ + Phosphatidylserine (13-methyl-tetradecanoyl, iso-C15) -> CO2 + Phosphatidylethanolamine (13-methyl-tetradecanoyl, iso-C15)  (cytoplasm)
   Genes: ERR2221365.contigs.RAST.CDS.655

45. isoheptadecanoyl-1-acylglycerol-3-phosphate O-acyltransferase, EC 2.3.1.51
   1-isoheptadecanoyl-sn-glycerol 3-phosphate (15-methyl-hexadecanoyl, iso-C17) + fa11coa, Iso-C17:0 CoA Isoheptadecanoyl-CoA -> CoA + 1,2-diisoheptadecanoyl-sn-glycerol 3-phosphate (15-methyl-hexadecanoyl, iso-C17)  (cytoplasm)
   Genes: ERR2221365.contigs.RAST.CDS.323

46. isoheptadecanoyl-phosphatidate cytidylyltransferase, EC 2.7.7.41
   CTP + H+ + 1,2-diisoheptadecanoyl-sn-glycerol 3-phosphate (15-methyl-hexadecanoyl, iso-C17) -> CDP-1,2-diisoheptadecanoylglycerol (15-methyl-hexadecanoyl, iso-C17) + Diphosphate  (cytoplasm)
   Genes: ERR2221365.contigs.RAST.CDS.215

47. isoheptadecanoyl-CDPdiacylglycerolsn-glycerol-3-phosphate 3-phosphatidyltransferase, EC 2.7.8.5
   CDP-1,2-diisoheptadecanoylglycerol (15-methyl-hexadecanoyl, iso-C17) + Glycerol 3-phosphate -> CMP + H+ + Phosphatidylglycerophosphate (15-methyl-hexadecanoyl, iso-C17)  (cytoplasm)

48. isoheptadecanoyl-Phosphatidylglycerophosphate phosphohydrolase, EC 3.1.3.27
   H2O + Phosphatidylglycerophosphate (15-methyl-hexadecanoyl, iso-C17) -> Phosphatidylglycerol (15-methyl-hexadecanoyl, iso-C17) + phosphate  (cytoplasm)

49. isoheptadecanoyl-CDPdiacylglycerol-serine O-phosphatidyltransferase, EC 2.7.8.8
   CDP-1,2-diisoheptadecanoylglycerol (15-methyl-hexadecanoyl, iso-C17) + L-serine -> CMP + H+ + Phosphatidylserine (15-methyl-hexadecanoyl, iso-C17)  (cytoplasm)
   Genes: ERR2221365.contigs.RAST.CDS.654

50. isoheptadecanoyl-phosphatidylserine decarboxylase, EC 4.1.1.65
   H+ + Phosphatidylserine (15-methyl-hexadecanoyl, iso-C17) -> CO2 + Phosphatidylethanolamine (15-methyl-hexadecanoyl, iso-C17)  (cytoplasm)
   Genes: ERR2221365.contigs.RAST.CDS.655

51. isoheptadecanoyl-glycerol-3-phosphate O-acyltransferase, EC 2.3.1.15
   Glycerol 3-phosphate + fa11coa, Iso-C17:0 CoA Isoheptadecanoyl-CoA -> 1-isoheptadecanoyl-sn-glycerol 3-phosphate (15-methyl-hexadecanoyl, iso-C17) + CoA  (cytoplasm)

52. isohexadecanoyl-1-acylglycerol-3-phosphate O-acyltransferase, EC 2.3.1.51
   1-isohexadecanoyl-sn-glycerol 3-phosphate (14-methyl-pentadecanoyl, iso-C16) + fa6coa,Iso-C16:0 CoA Isohexadecanoyl-CoA -> CoA + H+ + 1,2-diisohexadecanoyl-sn-glycerol 3-phosphate (14-methyl-pentadecanoyl, iso-C16)  (cytoplasm)
   Genes: ERR2221365.contigs.RAST.CDS.323

53. isohexadecanoyl-phosphatidate cytidylyltransferase, EC 2.7.7.41
   CTP + H+ + 1,2-diisohexadecanoyl-sn-glycerol 3-phosphate (14-methyl-pentadecanoyl, iso-C16) -> CDP-1,2-diisohexadecanoylglycerol (14-methyl-pentadecanoyl, iso-C16) + Diphosphate  (cytoplasm)
   Genes: ERR2221365.contigs.RAST.CDS.215

54. isohexadecanoyl-CDPdiacylglycerol-serine O-phosphatidyltransferase, EC 2.7.8.8
   CDP-1,2-diisohexadecanoylglycerol (14-methyl-pentadecanoyl, iso-C16) + L-serine -> CMP + H+ + Phosphatidylserine (14-methyl-pentadecanoyl, iso-C16)  (cytoplasm)
   Genes: ERR2221365.contigs.RAST.CDS.654

55. isohexadecanoyl-phosphatidylserine decarboxylase, EC 4.1.1.65
   H+ + Phosphatidylserine (14-methyl-pentadecanoyl, iso-C16) -> CO2 + Phosphatidylethanolamine (14-methyl-pentadecanoyl, iso-C16)  (cytoplasm)
   Genes: ERR2221365.contigs.RAST.CDS.655

56. anteisopentadecanoyl-1-acylglycerol-3-phosphate O-acyltransferase, EC 2.3.1.51
   1-anteisopentadecanoyl-sn-glycerol 3-phosphate (12-methyl-tetradecanoyl, anteiso-C15) + fa4coa,Anteiso-C15:0 CoA Anteisopentadecanoyl-CoA -> CoA + H+ + 1,2-dianteisopentadecanoyl-sn-glycerol 3-phosphate (12-methyl-tetradecanoyl, anteiso-C15)  (cytoplasm)
   Genes: ERR2221365.contigs.RAST.CDS.323

57. anteisopentadecanoyl-phosphatidate cytidylyltransferase, EC 2.7.7.41
   CTP + H+ + 1,2-dianteisopentadecanoyl-sn-glycerol 3-phosphate (12-methyl-tetradecanoyl, anteiso-C15) -> CDP-1,2-dianteisopentadecanoylglycerol (12-methyl-tetradecanoyl, anteiso-C15) + Diphosphate  (cytoplasm)
   Genes: ERR2221365.contigs.RAST.CDS.215

58. anteisopentadecanoyl-CDPdiacylglycerol-serine O-phosphatidyltransferase, EC 2.7.8.8
   CDP-1,2-dianteisopentadecanoylglycerol (12-methyl-tetradecanoyl, anteiso-C15) + L-serine -> CMP + H+ + Phosphatidylserine (12-methyl-tetradecanoyl, anteiso-C15)  (cytoplasm)
   Genes: ERR2221365.contigs.RAST.CDS.654

59. anteisopentadecanoyl-phosphatidylserine decarboxylase, EC 4.1.1.65
   H+ + Phosphatidylserine (12-methyl-tetradecanoyl, anteiso-C15) -> CO2 + Phosphatidylethanolamine (12-methyl-tetradecanoyl, anteiso-C15)  (cytoplasm)
   Genes: ERR2221365.contigs.RAST.CDS.655

60. anteisoheptadecanoyl-1-acylglycerol-3-phosphate O-acyltransferase, EC 2.3.1.51
   1-anteisoheptadecanoyl-sn-glycerol 3-phosphate (14-methyl-hexadecanoyl, anteiso-C17) + fa12coa,Anteiso-C17:0 CoA Anteisoheptadecanoyl-CoA -> CoA + 1,2-dianteisoheptadecanoyl-sn-glycerol 3-phosphate (14-methyl-hexadecanoyl, anteiso-C17)  (cytoplasm)
   Genes: ERR2221365.contigs.RAST.CDS.323

61. anteisoheptadecanoyl-phosphatidate cytidylyltransferase, EC 2.7.7.41
   CTP + H+ + 1,2-dianteisoheptadecanoyl-sn-glycerol 3-phosphate (14-methyl-hexadecanoyl, anteiso-C17) -> CDP-1,2-dianteisoheptadecanoylglycerol (14-methyl-hexadecanoyl, anteiso-C17) + Diphosphate  (cytoplasm)
   Genes: ERR2221365.contigs.RAST.CDS.215

62. anteisoheptadecanoyl-CDPdiacylglycerolsn-glycerol-3-phosphate 3-phosphatidyltransferase, EC 2.7.8.5
   CDP-1,2-dianteisoheptadecanoylglycerol (14-methyl-hexadecanoyl, anteiso-C17) + Glycerol 3-phosphate -> CMP + H+ + Phosphatidylglycerophosphate (14-methyl-hexadecanoyl, anteiso-C17)  (cytoplasm)

63. anteisoheptadecanoyl-Phosphatidylglycerophosphate phosphohydrolase, EC 3.1.3.27
   H2O + Phosphatidylglycerophosphate (14-methyl-hexadecanoyl, anteiso-C17) -> Phosphatidylglycerol (14-methyl-hexadecanoyl, anteiso-C17) + phosphate  (cytoplasm)

64. anteisoheptadecanoyl-CDPdiacylglycerol-serine O-phosphatidyltransferase, EC 2.7.8.8
   CDP-1,2-dianteisoheptadecanoylglycerol (14-methyl-hexadecanoyl, anteiso-C17) + L-serine -> CMP + H+ + Phosphatidylserine (14-methyl-hexadecanoyl, anteiso-C17)  (cytoplasm)
   Genes: ERR2221365.contigs.RAST.CDS.654

65. anteisoheptadecanoyl-phosphatidylserine decarboxylase, EC 4.1.1.65
   H+ + Phosphatidylserine (14-methyl-hexadecanoyl, anteiso-C17) -> CO2 + Phosphatidylethanolamine (14-methyl-hexadecanoyl, anteiso-C17)  (cytoplasm)
   Genes: ERR2221365.contigs.RAST.CDS.655

66. anteisoheptadecanoyl-glycerol-3-phosphate O-acyltransferase, EC 2.3.1.15
   fa12coa,Anteiso-C17:0 CoA Anteisoheptadecanoyl-CoA + Glycerol 3-phosphate -> 1-anteisoheptadecanoyl-sn-glycerol 3-phosphate (14-methyl-hexadecanoyl, anteiso-C17) + CoA  (cytoplasm)

67. 1-tetradec-7-enoyl-sn-glycerol 3-phosphate O-acyltransferase (n-C14:1), EC 2.3.1.51
   1-tetradec-7-enoyl-sn-glycerol 3-phosphate + cis-tetradec-7-enoyl-[acyl-carrier protein] (n-C14:1) -> acyl carrier protein + 1,2-ditetradec-7-enoyl-sn-glycerol 3-phosphate  (cytoplasm)
   Genes: ERR2221365.contigs.RAST.CDS.323

68. CDP-diacylglycerol synthetase (n-C14:1), EC 2.7.7.41
   CTP + H+ + 1,2-ditetradec-7-enoyl-sn-glycerol 3-phosphate -> CDP-1,2-ditetradec-7-enoylglycerol + Diphosphate  (cytoplasm)
   Genes: ERR2221365.contigs.RAST.CDS.215

69. Phosphatidylserine syntase (n-C14:1), EC 2.7.8.8
   CDP-1,2-ditetradec-7-enoylglycerol + L-serine -> CMP + H+ + phosphatidylserine (ditetradec-7-enoyl, n-C14:1)  (cytoplasm)
   Genes: ERR2221365.contigs.RAST.CDS.654

70. Phosphatidylserine decarboxylase (n-C14:1), EC 4.1.1.65
   H+ + phosphatidylserine (ditetradec-7-enoyl, n-C14:1) -> CO2 + phosphatidylethanolamine (ditetradec-7-enoyl, n-C14:1)  (cytoplasm)
   Genes: ERR2221365.contigs.RAST.CDS.655

71. 1-hexadecanoyl-sn-glycerol 3-phosphate O-acyltransferase (n-C16:0), EC 2.3.1.51
   1-hexadecanoyl-sn-glycerol 3-phosphate + Palmitoyl-ACP (n-C16:0ACP) -> acyl carrier protein + 1,2-dihexadecanoyl-sn-glycerol 3-phosphate  (cytoplasm)
   Genes: ERR2221365.contigs.RAST.CDS.323

72. 1-hexadec-7-enoyl-sn-glycerol 3-phosphate O-acyltransferase (n-C16:1), EC 2.3.1.51
   1-hexadec-9-enoyl-sn-glycerol 3-phosphate + cis-hexadec-9-enoyl-[acyl-carrier protein] (n-C16:1) -> acyl carrier protein + 1,2-dihexadec-9-enoyl-sn-glycerol 3-phosphate  (cytoplasm)
   Genes: ERR2221365.contigs.RAST.CDS.323

73. CDP-diacylglycerol synthetase (n-C16:1), EC 2.7.7.41
   CTP + H+ + 1,2-dihexadec-9-enoyl-sn-glycerol 3-phosphate -> CDP-1,2-dihexadec-9-enoylglycerol + Diphosphate  (cytoplasm)
   Genes: ERR2221365.contigs.RAST.CDS.215

74. Phosphatidylserine syntase (n-C16:1), EC 2.7.8.8
   CDP-1,2-dihexadec-9-enoylglycerol + L-serine -> CMP + H+ + phosphatidylserine (dihexadec-9-enoyl, n-C16:1)  (cytoplasm)
   Genes: ERR2221365.contigs.RAST.CDS.654

75. Phosphatidylserine decarboxylase (n-C16:1), EC 4.1.1.65
   H+ + phosphatidylserine (dihexadec-9-enoyl, n-C16:1) -> CO2 + phosphatidylethanolamine (dihexadec-9enoyl, n-C16:1)  (cytoplasm)
   Genes: ERR2221365.contigs.RAST.CDS.655

76. 1-octadec-7-enoyl-sn-glycerol 3-phosphate O-acyltransferase (n-C18:1), EC 2.3.1.51
   1-octadec-11-enoyl-sn-glycerol 3-phosphate + cis-octadec-11-enoyl-[acyl-carrier protein] (n-C18:1) -> acyl carrier protein + 1,2-dioctadec-11-enoyl-sn-glycerol 3-phosphate  (cytoplasm)
   Genes: ERR2221365.contigs.RAST.CDS.323